# O-Antigen nucleotide sugar biosynthesis - Afipia carboxidovorans OM5 (Goettingen)
KEGG pathway ocg00541
Organism: Afipia carboxidovorans OM5 (Goettingen) (Prokaryotes > Bacteria > Alphaproteobacteria > Afipia)
Derived from the reference map by orthology, which does not show that the pathway is active here.
Class: Metabolism > Glycan biosynthesis and metabolism

## ADP-LDmanHep biosynthesis, sedoheptulose-7P => ADP-LDmanHep (module M00064, complete in this genome)
(1) Sedoheptulose 7-phosphate <=> D-glycero-beta-D-manno-Heptose 7-phosphate (R05645, EC 5.3.1.28). Catalysed by D-sedoheptulose 7-phosphate isomerase: gmhA (OCA5_c26440), gmhA (OCA5_pHCG300700).
(2) D-glycero-beta-D-manno-Heptose 7-phosphate => D-glycero-beta-D-manno-Heptose 1,7-bisphosphate. ATP + D-glycero-beta-D-manno-Heptose 7-phosphate <=> ADP + D-glycero-beta-D-manno-Heptose 1,7-bisphosphate (R05646, EC 2.7.1.167). Catalysed by D-beta-D-heptose 7-phosphate kinase / D-beta-D-heptose 1-phosphate adenosyltransferase: hldE (OCA5_c26410).
(3) D-glycero-beta-D-manno-Heptose 1,7-bisphosphate => D-glycero-beta-D-manno-Heptose 1-phosphate. D-glycero-beta-D-manno-Heptose 1,7-bisphosphate + H2O <=> D-glycero-beta-D-manno-Heptose 1-phosphate + Orthophosphate (R05647, EC 3.1.3.82). Catalysed by D-glycero-D-manno-heptose 1,7-bisphosphate phosphatase: gmhB (OCA5_c26450).
(4) D-glycero-beta-D-manno-Heptose 1-phosphate => ADP-D-glycero-beta-D-manno-heptose. ATP + D-glycero-beta-D-manno-Heptose 1-phosphate <=> Diphosphate + ADP-D-glycero-beta-D-manno-heptose (R05644, EC 2.7.7.70). Catalysed by D-beta-D-heptose 7-phosphate kinase / D-beta-D-heptose 1-phosphate adenosyltransferase: hldE.
(5) ADP-D-glycero-beta-D-manno-heptose <=> ADP-L-glycero-beta-D-manno-heptose (R05176, EC 5.1.3.20). Catalysed by ADP-L-glycero-D-manno-heptose 6-epimerase: hldD (OCA5_c26420).

## dTDP-L-Rha biosynthesis, Glc-1P => dTDP-L-Rha (module M00793, complete in this genome)
(1) D-Glucose 1-phosphate => dTDP-glucose. dTTP + D-Glucose 1-phosphate <=> Diphosphate + dTDP-glucose (R02328, EC 2.7.7.24). Catalysed by glucose-1-phosphate thymidylyltransferase: rfbA (OCA5_c33920).
(2) dTDP-glucose => dTDP-4-oxo-6-deoxy-D-glucose. dTDP-glucose <=> dTDP-4-oxo-6-deoxy-D-glucose + H2O (R06513, EC 4.2.1.46). Catalysed by dTDP-glucose 4,6-dehydratase: rfbB (OCA5_c33900).
(3) dTDP-4-oxo-6-deoxy-D-glucose <=> dTDP-4-dehydro-beta-L-rhamnose (R06514, EC 5.1.3.13). Catalysed by dTDP-4-dehydrorhamnose 3,5-epimerase: rfbC1 (OCA5_c33250), rfbC2 (OCA5_c33930).
(4) dTDP-4-dehydro-beta-L-rhamnose => dTDP-L-rhamnose. dTDP-L-rhamnose + NADP+ <=> dTDP-4-dehydro-beta-L-rhamnose + NADPH + H+ (R02777, EC 1.1.1.133). Catalysed by dTDP-4-dehydrorhamnose reductase: rfbD (OCA5_c33910).

## CMP-KDO biosynthesis, ribulose-5P => CMP-KDO (module M00063, partly present)
(1) D-Ribulose 5-phosphate <=> D-Arabinose 5-phosphate. D-Arabinose 5-phosphate <=> D-Ribulose 5-phosphate (R01530, EC 5.3.1.13). Catalysed by arabinose-5-phosphate isomerase: OCA5_c30290.
(2) D-Arabinose 5-phosphate => 3-Deoxy-D-manno-octulosonate 8-phosphate. 3-Deoxy-D-manno-octulosonate 8-phosphate + Orthophosphate <=> Phosphoenolpyruvate + D-Arabinose 5-phosphate + H2O (R03254, EC 2.5.1.55). Catalysed by 2-dehydro-3-deoxyphosphooctonate aldolase (KDO 8-P synthase): kdsA (OCA5_c17380).
(3) 3-Deoxy-D-manno-octulosonate 8-phosphate => 3-Deoxy-D-manno-octulosonate. Reaction R03350. No gene is listed for this step.
(4) 3-Deoxy-D-manno-octulosonate => CMP-3-deoxy-D-manno-octulosonate. CTP + 3-Deoxy-D-manno-octulosonate <=> Diphosphate + CMP-3-deoxy-D-manno-octulosonate (R03351, EC 2.7.7.38). Catalysed by 3-deoxy-manno-octulosonate cytidylyltransferase (CMP-KDO synthetase): kdsB (OCA5_c06970).

## GDP-DDmanHep biosynthesis, sedoheptulose-7P => GDP-DDmanHep (module M01028, partly present)
(1) Sedoheptulose 7-phosphate <=> D-glycero-alpha-D-manno-Heptose 7-phosphate (R09769, EC 5.3.1.28). Catalysed by D-sedoheptulose 7-phosphate isomerase: gmhA.
(2) D-glycero-alpha-D-manno-Heptose 7-phosphate => D-glycero-alpha-D-manno-Heptose 1,7-bisphosphate. Reaction R09770. No gene is listed for this step.
(3) D-glycero-alpha-D-manno-Heptose 1,7-bisphosphate => D-glycero-alpha-D-manno-Heptose 1-phosphate. D-glycero-alpha-D-manno-Heptose 1,7-bisphosphate + H2O <=> D-glycero-alpha-D-manno-Heptose 1-phosphate + Orthophosphate (R09771, EC 3.1.3.83). Catalysed by D-glycero-D-manno-heptose 1,7-bisphosphate phosphatase: gmhB.
(4) D-glycero-alpha-D-manno-Heptose 1-phosphate => GDP-D-glycero-alpha-D-manno-heptose. Reaction R09772. No gene is listed for this step.

## Further reactions
* UDP-glucose => UDP-glucuronate. UDP-glucose + H2O + 2 NAD+ <=> UDP-glucuronate + 2 NADH + 2 H+ (R00286, EC 1.1.1.22). Catalysed by UDPglucose 6-dehydrogenase: rkpK1 (OCA5_c05770), rkpK2 (OCA5_c19070).
* D-Glucose 1-phosphate <=> CDP-glucose. CTP + D-Glucose 1-phosphate <=> Diphosphate + CDP-glucose (R00956, EC 2.7.7.33). Catalysed by glucose-1-phosphate cytidylyltransferase: rfbF (OCA5_c33270).
* UDP-2-acetamido-2-deoxy-alpha-D-ribo-hex-3-uluronate => UDP-2-acetamido-3-amino-2,3-dideoxy-alpha-D-glucuronate. UDP-2-acetamido-2-deoxy-alpha-D-ribo-hex-3-uluronate + L-Glutamate <=> UDP-2-acetamido-3-amino-2,3-dideoxy-alpha-D-glucuronate + 2-Oxoglutarate (R10141, EC 2.6.1.98). Catalysed by UDP-2-acetamido-2-deoxy-ribo-hexuluronate aminotransferase: OCA5_c26360.
* GDP-4-amino-4,6-dideoxy-alpha-D-mannose => GDP-4-acetamido-4,6-dideoxy-alpha-D-mannose. Acetyl-CoA + GDP-4-amino-4,6-dideoxy-alpha-D-mannose <=> CoA + GDP-4-acetamido-4,6-dideoxy-alpha-D-mannose (R10514, EC 2.3.1.227). Catalysed by GDP-perosamine N-acetyltransferase: OCA5_c14770.
* D-Mannose 1-phosphate <=> GDP-mannose. GTP + D-Mannose 1-phosphate <=> Diphosphate + GDP-mannose (R00885, EC 2.7.7.13). Catalysed by mannose-1-phosphate guanylyltransferase / mannose-6-phosphate isomerase: manC1 (OCA5_c19080), manC2 (OCA5_c26380).
* D-Glucose 1-phosphate <=> UDP-glucose. UTP + D-Glucose 1-phosphate <=> Diphosphate + UDP-glucose (R00289, EC 2.7.7.9). Catalysed by UTP--glucose-1-phosphate uridylyltransferase: galU (OCA5_c30220).
* N-Acetyl-alpha-D-glucosamine 1-phosphate => UDP-N-acetyl-alpha-D-glucosamine. UTP + N-Acetyl-alpha-D-glucosamine 1-phosphate <=> Diphosphate + UDP-N-acetyl-alpha-D-glucosamine (R00416, EC 2.7.7.23). Catalysed by bifunctional UDP-N-acetylglucosamine pyrophosphorylase / glucosamine-1-phosphate N-acetyltransferase: glmU (OCA5_c18140).

## Modules complete in this genome
* ADP-LDmanHep biosynthesis, sedoheptulose-7P => ADP-LDmanHep (M00064)
* dTDP-L-Rha biosynthesis, Glc-1P => dTDP-L-Rha (M00793)
